Pathway: Chloroalkane and chloroalkene degradation - Arthrobacter sp. Hiyo4
KEGG pathway arty00625
Organism: Arthrobacter sp. Hiyo4 (Prokaryotes > Bacteria > Actinomycetota > Arthrobacter)
Derived from the reference map by orthology, which does not show that the pathway is active here.
Class: Metabolism > Xenobiotics biodegradation and metabolism

Reactions
* Formaldehyde => Formate. Formaldehyde + NAD+ + H2O <=> Formate + NADH + H+ (R00604, EC 1.2.1.46). Catalysed by glutathione-independent formaldehyde dehydrogenase: AHiyo4_10720.
* Chloroacetic acid => Glycolate. Chloroacetic acid + H2O <=> Glycolate + Hydrochloric acid (R05287, EC 3.8.1.2). Catalysed by 2-haloacid dehalogenase: AHiyo4_11670, AHiyo4_27070.
* trans-3-Chloro-2-propene-1-ol => trans-3-Chloroallyl aldehyde. trans-3-Chloro-2-propene-1-ol + NAD+ <=> trans-3-Chloroallyl aldehyde + NADH + H+ (R05233, EC 1.1.1.1). Catalysed by alcohol dehydrogenase, propanol-preferring: AHiyo4_38460.
* cis-3-Chloro-2-propene-1-ol => cis-3-Chloroallyl aldehyde. cis-3-Chloro-2-propene-1-ol + NAD+ <=> cis-3-Chloroallyl aldehyde + NADH + H+ (R05234, EC 1.1.1.1). Catalysed by alcohol dehydrogenase, propanol-preferring: AHiyo4_38460.
